Vitamin B6 metabolism in Pseudomonas stutzeri DSM 10701
Subsystem of AGORA2 Pseudomonas stutzeri DSM 10701, a genome-scale metabolic model of Pseudomonas stutzeri DSM 10701, version 2.01. It holds 10 reactions and 14 genes.
Reactions are grouped by the subsystem they have in other AGORA2 strains.

1. Erythrose 4-phosphate dehydrogenase (E4PD), EC 1.2.1.72
   D-Erythrose 4-phosphate + Water + Nicotinamide adenine dinucleotide <-> 4-Phospho-D-erythronate + 2 proton + Nicotinamide adenine dinucleotide - reduced  (cytoplasm)
   Genes: 1123519.7.2449.peg or 1123519.7.479.peg

2. Erythronate 4-phosphate (4per) dehydrogenase (PERD), EC 1.1.1.290
   4-Phospho-D-erythronate + Nicotinamide adenine dinucleotide <-> proton + Nicotinamide adenine dinucleotide - reduced + 2-Oxo-3-hydroxy-4-phosphobutanoate  (cytoplasm)
   Genes: 1123519.7.2021_4.peg or 1123519.7.2263_3.peg or 1123519.7.3043_4.peg or 1123519.7.3572_4.peg

3. O-Phospho-4-hydroxy-L-threonine:2-oxoglutarate aminotransferase (OHPBAT), EC 2.6.1.52
   L-glutamate + 2-Oxo-3-hydroxy-4-phosphobutanoate <-> 2-Oxoglutarate + O-Phospho-4-hydroxy-L-threonine  (cytoplasm)
   Genes: 1123519.7.2241.peg or 1123519.7.2242.peg or 1123519.7.2291.peg

4. 4-Hydroxy-L-threonine synthase (4HTHRS), EC 4.2.3.1
   Water + O-Phospho-4-hydroxy-L-threonine -> 4-Hydroxy-L-threonine + hydrogenphosphate  (cytoplasm)
   Genes: PSJM300_RS04650

5. NAD-dependent threonine 4-phosphate dehydrogenase (PHTHRDH), EC 1.1.1.262
   Nicotinamide adenine dinucleotide + O-Phospho-4-hydroxy-L-threonine <-> 2-Amino-3-oxo-4-phosphonooxybutyrate + proton + Nicotinamide adenine dinucleotide - reduced  (cytoplasm)
   Genes: 1123519.7.674_6.peg

6. pyridoxine 5-phosphate synthase (PDX5PSYN), EC 2.6.99.2
   3-Amino-2-oxopropyl phosphate + 1-deoxy-D-xylulose 5-phosphate -> 2 Water + proton + Pyridoxine 5-phosphate + hydrogenphosphate  (cytoplasm)
   Genes: 1123519.7.978.peg

7. Pyridoxine 5-Phosphate Oxidase (PDX5PO), EC 1.4.3.5
   O2 + Pyridoxine 5-phosphate -> Hydrogen peroxide + Pyridoxal 5-phosphate  (cytoplasm)
   Genes: 1123519.7.2834.peg

8. pyridoxine 5-phosphate oxidase (anaerboic (PDX5PO2), EC 1.4.3.5
   Nicotinamide adenine dinucleotide + Pyridoxine 5-phosphate -> proton + Nicotinamide adenine dinucleotide - reduced + Pyridoxal 5-phosphate  (cytoplasm)

9. Pyridoxine biosynthesis glutamine amidotransferase (PLPS), EC 2.4.2.-
   Glyceraldehyde 3-phosphate + L-glutamine + D-ribulose 5-phosphate(2-) -> L-glutamate + 3 Water + proton + hydrogenphosphate + Pyridoxal 5-phosphate  (cytoplasm)

10. Pyridoxamine 5-Phosphate Oxidase (PYAM5POr), EC 1.4.3.5
   Water + O2 + Pyridoxamine 5-phosphate -> Hydrogen peroxide + Ammonium + Pyridoxal 5-phosphate  (cytoplasm)
   Genes: PSJM300_RS14125

Genes: PSJM300_RS04650, 1123519.7.2449.peg, 1123519.7.479.peg, 1123519.7.2241.peg, 1123519.7.2242.peg, 1123519.7.2291.peg, 1123519.7.2834.peg, 1123519.7.978.peg, 1123519.7.2021_4.peg, 1123519.7.2263_3.peg, 1123519.7.3043_4.peg, 1123519.7.3572_4.peg, 1123519.7.674_6.peg, PSJM300_RS14125